One subsystem of Lactobacillus casei A2-362 (Tjmoutinho/Lactobacillus), a genome-scale metabolic model of Lacticaseibacillus casei: 4 reactions and 2 genes.
The model file names no subsystems; reactions are grouped by the subsystem or pathway that their identifiers have in BiGG, VMH, KEGG or MetaCyc, so a group may be only a fragment of its pathway.

reaction | equation | compartment | EC | gene rule | PMID
rxn04779 | H2O + H+ + Cyromazine ⇌ NH3 + N-Cyclopropylammeline | cytosol | 3.5.4.- | 1051653_._3_._peg_._1559 | -
rxn04780 | H2O + H+ + N-Cyclopropylammeline ⇌ NH3 + N-Cyclopropylammelide | cytosol | 3.5.4.- | 1051653_._3_._peg_._1559 | -
rxn04781 | H2O + H+ + N-Cyclopropylammelide ⇌ Cyanuric acid + Cyclopropylamine | cytosol | 3.5.4.- | 1051653_._3_._peg_._1559 | -
biuret amidohydrolase | H2O + Biuret ⇌ NH3 + Allophanate | cytosol | 3.5.1.84 | 1051653_._3_._peg_._1375 | -

Subsystem: Atrazine degradation